Lreu_draft_3_refined_part02 (Lactobacillus_reuteri_MM41A_GEM): Pyruvate metabolism
Organism: Limosilactobacillus reuteri
5 reactions and 20 genes.
The model file names no subsystems; reactions are grouped by the subsystem or pathway that their identifiers have in BiGG, VMH, KEGG or MetaCyc, so a group may be only a fragment of its pathway.

- Acetate + ATP <-> Acetyl phosphate + ADP in the cytosol. Acetate kinase (EC 2.7.2.1, 2.7.2.15), encoded by LLMG_RS11480_missing or MBLCLPDI_00611 or b1849_missing or MBLCLPDI_00611 or b3115_missing or MBLCLPDI_00611 or MBLCLPDI_01889 or MBLCLPDI_00611 or lp_0210_missing or lp_0310_missing.
- Acetyl-CoA + Phosphate <-> Acetyl phosphate + CoA in the cytosol. Phosphotransacetylase (EC 2.3.1.8), encoded by MBLCLPDI_00439 or b2458_missing.
- Ethanol + NAD+ <-> Acetaldehyde + H+ + NADH in the cytosol. Alcohol dehydrogenase (ethanol) (EC 1.1.1.1, 1.1.1.71), encoded by MBLCLPDI_01747 or MBLCLPDI_00350 or MBLCLPDI_00350 or MBLCLPDI_01648 or MBLCLPDI_00399 or MBLCLPDI_01747 or MBLCLPDI_00350 or MBLCLPDI_01747 or lp_1665_missing or MBLCLPDI_00350.
- Acetaldehyde + CoA + NAD+ <-> Acetyl-CoA + H+ + NADH in the cytosol. Acetaldehyde dehydrogenase (acetylating) (EC 1.2.1.10), encoded by b0351_missing or MBLCLPDI_00350 or MBLCLPDI_00350 or lp_0329_missing.
- D-Lactate + NAD+ <-> H+ + NADH + Pyruvate in the cytosol. D-lactate dehydrogenase (EC 1.1.1.28), encoded by MBLCLPDI_01848 or MBLCLPDI_00047 or MBLCLPDI_00768 or MBLCLPDI_01787.